Pentose phosphate pathway in Helicobacter pylori 26695
Subsystem of EMBL GEMs Helicobacter pylori 26695, a genome-scale metabolic model of Helicobacter pylori 26695. It holds 9 reactions and 8 genes.
The model file names no subsystems; reactions are grouped by the subsystem or pathway that their identifiers have in BiGG, VMH, KEGG or MetaCyc, so a group may be only a fragment of its pathway.

1. Glucose 6-phosphate dehydrogenase (G6PDH2r), EC 1.1.1.49
   D-Glucose 6-phosphate + NADP+ ⇌ 6-phospho-D-glucono-1,5-lactone + H+ + NADPH  (cytosol)
   Genes: NP_207892.1

2. 6-phosphogluconolactonase (PGL), EC 3.1.1.31
   6-phospho-D-glucono-1,5-lactone + H2O → 6-Phospho-D-gluconate + H+  (cytosol)
   Genes: NP_207893.1

3. 6-phosphogluconate dehydratase (EDD), EC 4.2.1.12
   6-Phospho-D-gluconate → 2-Dehydro-3-deoxy-D-gluconate 6-phosphate + H2O  (cytosol)
   Genes: NP_207891.1

4. 2-dehydro-3-deoxy-phosphogluconate aldolase (EDA), EC 4.1.2.55
   2-Dehydro-3-deoxy-D-gluconate 6-phosphate → Glyceraldehyde 3-phosphate + Pyruvate  (cytosol)
   Genes: NP_207890.1

5. Transaldolase (TALA), EC 2.2.1.2
   Glyceraldehyde 3-phosphate + Sedoheptulose 7-phosphate ⇌ D-Erythrose 4-phosphate + D-Fructose 6-phosphate  (cytosol)
   Genes: NP_208286.1

6. Transketolase (TKT2), EC 2.2.1.1
   D-Erythrose 4-phosphate + D-Xylulose 5-phosphate ⇌ D-Fructose 6-phosphate + Glyceraldehyde 3-phosphate  (cytosol)
   Genes: NP_207879.1

7. Transketolase (TKT1), EC 2.2.1.1
   Alpha-D-Ribose 5-phosphate + D-Xylulose 5-phosphate ⇌ Glyceraldehyde 3-phosphate + Sedoheptulose 7-phosphate  (cytosol)
   Genes: NP_207879.1

8. Ribose-5-phosphate isomerase (RPI), EC 5.3.1.6
   Alpha-D-Ribose 5-phosphate ⇌ D-Ribulose 5-phosphate  (cytosol)
   Genes: NP_207369.1

9. Ribulose 5-phosphate 3-epimerase (RPE), EC 5.1.3.1
   D-Ribulose 5-phosphate ⇌ D-Xylulose 5-phosphate  (cytosol)
   Genes: NP_208177.1

Genes: NP_207890.1, NP_207891.1, NP_207892.1, NP_207893.1, NP_208177.1, NP_207369.1, NP_208286.1, NP_207879.1